The Consensus Genome-Scale Metabolic Model of Yeast (hongzhonglu/digital_cell_course): Oxidative phosphorylation
Organism: Saccharomyces cerevisiae S288C
12 reactions and 55 genes.

- ADP [mitochondrion] + 3 H+ [cytoplasm] + phosphate [mitochondrion] => ATP [mitochondrion] + 2 H+ [mitochondrion] + H2O [mitochondrion]. ATP synthase (EC 3.6.3.14), encoded by ATP8 [Q0080] and ATP6 [Q0085] and OLI1 [Q0130] and ATP1 [YBL099W] and ATP3 [YBR039W] and ATP16 [YDL004W] and ATP5 [YDR298C] and ATP17 [YDR377W] and ATP2 [YJR121W] and ATP7 [YKL016C] and ATP14 [YLR295C] and ATP18 [YML081C-A] and ATP4 [YPL078C] and ATP15 [YPL271W] and TIM11 [YDR322C-A] and ATP20 [YPR020W] and ATP19 [YOL077W-A]. PMID 6223276, 10576729.
- diphosphate + H2O => H+ + 2 phosphate in the cytoplasm. inorganic diphosphatase (EC 3.6.1.1), encoded by IPP1 [YBR011C]. PMID 8224193.
- diphosphate + H2O => H+ + 2 phosphate in the mitochondrion. inorganic diphosphatase (EC 3.6.1.1), encoded by PPA2 [YMR267W]. PMID 1648084.
- H+ [cytoplasm] + NADH [cytoplasm] + ubiquinone-6 [mitochondrion] => NAD [cytoplasm] + ubiquinol-6 [mitochondrion]. NADH dehydrogenase, cytosolic/mitochondrial (EC 1.6.5.9), encoded by NDE2 [YDL085W] or NDE1 [YMR145C]. PMID 9733747.
- H+ + NADH + ubiquinone-6 => NAD + ubiquinol-6 in the mitochondrion. NADH:ubiquinone oxidoreductase (EC 1.6.5.9), encoded by NDI1 [YML120C].
- 2 ATP [cytoplasm] + H2O [cytoplasm] => 2 ADP [cytoplasm] + H+ [cytoplasm] + polyphosphate [vacuole]. polyphosphate polymerase, c (EC 2.7.4.1), encoded by VTC4 [YJL012C]. Volatile esters and polyphosphate curation (PR #337)
- H2O + polyphosphate <=> H+ + 2 phosphate in the vacuole. polyphosphate phosphohydrolase, v (EC 3.6.1.10, 3.6.1.11), encoded by PPX1 [YHR201C] or PPN1 [YDR452W]. Volatile esters and polyphosphate curation (PR #337)
- H2O + polyphosphate <=> H+ + 2 phosphate in the mitochondrion. polyphosphate phosphohydrolase, m (EC 3.6.1.10, 3.6.1.11), encoded by PPX1 [YHR201C] or PPN1 [YDR452W]. Volatile esters and polyphosphate curation (PR #337)
- H2O + polyphosphate <=> H+ + 2 phosphate in the nucleus. polyphosphate phosphohydrolase, n (EC 3.6.1.10, 3.6.1.11), encoded by PPX1 [YHR201C] or PPN1 [YDR452W]. Volatile esters and polyphosphate curation (PR #337)
- ferrocytochrome c [mitochondrion] + 1.266 H+ [mitochondrion] + 0.25 oxygen [mitochondrion] => ferricytochrome c [mitochondrion] + 0.633 H+ [cytoplasm] + 0.5 H2O [mitochondrion]. ferrocytochrome-c:oxygen oxidoreductase (EC 1.9.3.1), encoded by (COX1 [Q0045] and COX2 [Q0250] and COX3 [Q0275] and COX9 [YDL067C] and CYC7 [YEL039C] and COX4 [YGL187C] and COX13 [YGL191W] and COX6 [YHR051W] and COX5B [YIL111W] and COX12 [YLR038C] and COX8 [YLR395C] and COX7 [YMR256C]) or (COX1 [Q0045] and COX2 [Q0250] and COX3 [Q0275] and COX9 [YDL067C] and CYC7 [YEL039C] and COX4 [YGL187C] and COX13 [YGL191W] and COX6 [YHR051W] and COX12 [YLR038C] and COX8 [YLR395C] and COX7 [YMR256C] and COX5A [YNL052W]) or (COX1 [Q0045] and COX2 [Q0250] and COX3 [Q0275] and COX9 [YDL067C] and COX4 [YGL187C] and COX13 [YGL191W] and COX6 [YHR051W] and COX5B [YIL111W] and CYC1 [YJR048W] and COX12 [YLR038C] and COX8 [YLR395C] and COX7 [YMR256C]) or (COX1 [Q0045] and COX2 [Q0250] and COX3 [Q0275] and COX9 [YDL067C] and COX4 [YGL187C] and COX13 [YGL191W] and COX6 [YHR051W] and CYC1 [YJR048W] and COX12 [YLR038C] and COX8 [YLR395C] and COX7 [YMR256C] and COX5A [YNL052W]) or (COX1 [Q0045] and COX2 [Q0250] and COX3 [Q0275] and COX9 [YDL067C] and COX23 [YHR116W] and COX20 [YDR231C] and COX18 [YGR062C] and COX16 [YJL003W] and COX11 [YPL132W] and COX19 [YLL018C-A]). PMID 21964735. MetaNetX ID curated (PR #220)
- 2 ferricytochrome c [mitochondrion] + 1.266 H+ [mitochondrion] + ubiquinol-6 [mitochondrion] => 2 ferrocytochrome c [mitochondrion] + 2.532 H+ [cytoplasm] + ubiquinone-6 [mitochondrion]. ubiquinol:ferricytochrome c reductase (EC 1.10.2.2), encoded by (COB [Q0105] and COR1 [YBL045C] and QCR7 [YDR529C] and RIP1 [YEL024W] and CYC7 [YEL039C] and QCR6 [YFR033C] and QCR9 [YGR183C] and QCR10 [YHR001W-A] and QCR8 [YJL166W] and CYT1 [YOR065W] and QCR2 [YPR191W]) or (COB [Q0105] and COR1 [YBL045C] and QCR7 [YDR529C] and RIP1 [YEL024W] and QCR6 [YFR033C] and QCR9 [YGR183C] and QCR10 [YHR001W-A] and QCR8 [YJL166W] and CYC1 [YJR048W] and CYT1 [YOR065W] and QCR2 [YPR191W]).
- 2 ferricytochrome c [mitochondrion] + 2 thiosulfate [cytoplasm] <=> 2 ferrocytochrome c [mitochondrion] + tetrathionate [cytoplasm]. thiosulfate:ferricytochrome-c oxidoreductase (EC 1.8.2.2), no gene assigned. added after the Biolog update (PR #149); R00029;tetrathionate_S Source | MetaNetX ID curated (PR #220) | KEGG ID curated (PR #220) | model.S(2597,3743) curated (PR #222) | model.S(2598,3743) curated (PR #222)